Tetrahydrobiopterin metabolism in Cronobacter sakazakii 2151
Subsystem of AGORA2 Cronobacter sakazakii 2151, a genome-scale metabolic model of Cronobacter sakazakii 2151, version 2.01. It holds 3 reactions and 2 genes.

1. 6, 7-Dihydropteridine Reductase, EC 1.5.1.34
   6,7-dihydrobiopterin + H+ + NADH -> NAD+ + 5,6,7,8-tetrahydrobiopterin  (cytosol)
   Genes: UOI_RS0111785

2. GTP Cyclohydrolase I, EC 3.5.4.16
   GTP + H2O -> 7,8-dihydroneopterin 3-triphosphate(4-) + Formate + H+  (cytosol)
   Genes: 1159489.3.3040_1.peg

3. NADPH:6, 7-Dihydropteridine Oxidoreductase Ec:1.5.1.34
   6,7-dihydrobiopterin + H+ + NADPH -> NADP+ + 5,6,7,8-tetrahydrobiopterin  (cytosol)
   Genes: UOI_RS0111785